One subsystem of BiGGr 562_5740, a genome-scale metabolic model of Escherichia coli (genome 562.5740): 68 reactions and 68 genes.
The model file names no subsystems; reactions are grouped by the subsystem or pathway that their identifiers have in BiGG, VMH, KEGG or MetaCyc, so a group may be only a fragment of its pathway.

reaction | equation | compartment | EC | gene rule | PMID
sulfate transport via ABC system (periplasm) | ATP(4-) [cytosol] + water [cytosol] + sulfate [periplasm] -> ADP(3-) [cytosol] + hydron [cytosol] + hydrogenphosphate [cytosol] + sulfate [cytosol] | several | 3.6.3.25 | (GFGKDHDB_02671 and GFGKDHDB_02672 and GFGKDHDB_02670 and GFGKDHDB_02673) or (GFGKDHDB_00836 and GFGKDHDB_00837 and GFGKDHDB_00835) or (GFGKDHDB_02670 and GFGKDHDB_02671 and GFGKDHDB_02672 and GFGKDHDB_04444) | -
nitrite transport in via proton symport, reversible (periplasm) | hydron [periplasm] + nitrite [periplasm] <-> hydron [cytosol] + nitrite [cytosol] | several | - | GFGKDHDB_01432 or GFGKDHDB_03795 | -
chloride transport out via proton antiport (2:1) (periplasm) | 2 chloride [periplasm] + hydron [cytosol] -> 2 chloride [cytosol] + hydron [periplasm] | several | - | GFGKDHDB_00155 | -
potassium transport in via proton symport (periplasm) | hydron [periplasm] + potassium(1+) [periplasm] -> hydron [cytosol] + potassium(1+) [cytosol] | several | - | (GFGKDHDB_04366 and GFGKDHDB_01507 and GFGKDHDB_03730) or GFGKDHDB_01458 or GFGKDHDB_04250 | -
selenate glutathione reductase | 4 glutathionate(1-) + 2 hydron + selenite(2-) -> selenodiglutathione(2-) + glutathione disulfide(2-) + 3 water | cytosol | - | - | -
selenate glutathione reductase II | selenodiglutathione(2-) + hydron + NADPH(4-) -> glutathioselenol(1-) + glutathionate(1-) + NADP(3-) | cytosol | - | - | -
selenate glutathione reductase III | glutathioselenol(1-) + NADPH(4-) -> glutathionate(1-) + NADP(3-) + selanide | cytosol | - | - | -
arsenate reductase | arsenate(3-) + 2 glutathionate(1-) -> arsenite(3-) + glutathione disulfide(2-) + water | cytosol | 1.20.4.1 | GFGKDHDB_02740 | -
magnesium (Mg+2) transport in/out via proton antiport (periplasm) | 2 hydron [cytosol] + magnesium(2+) [periplasm] <-> 2 hydron [periplasm] + magnesium(2+) [cytosol] | several | - | - | -
aerobactin secretion (to periplasm) | aerobactinate(3-) [cytosol] + hydron [periplasm] -> aerobactinate(3-) [periplasm] + hydron [cytosol] | several | - | - | -
enterochelin transport (secretion periplasm) | enterobactin [periplasm] + hydron [periplasm] -> enterobactin [extracellular space] + hydron [cytosol] | several | - | GFGKDHDB_03472 | -
ferroxidase | 4 iron(2+) + 4 hydron + dioxygen -> 4 iron(3+) + 2 water | periplasm | 1.16.3.1 | GFGKDHDB_00122 or GFGKDHDB_03764 | -
iron (III) transport via ABC system (periplasm to cytoplasm) | ATP(4-) [cytosol] + iron(3+) [periplasm] + water [cytosol] -> ADP(3-) [cytosol] + iron(3+) [cytosol] + hydron [cytosol] + hydrogenphosphate [cytosol] | several | 3.6.3.30 | - | -
cadmium (Cd+2) transport out via proton antiport (periplasm) | cadmium(2+) [cytosol] + hydron [periplasm] -> cadmium(2+) [periplasm] + hydron [cytosol] | several | - | GFGKDHDB_04441 or GFGKDHDB_00824 | -
cadmium (+2) transport in via permease (no H+) | cadmium(2+) [periplasm] -> cadmium(2+) [cytosol] | several | - | GFGKDHDB_03479 | -
Cadmium (Cd+2) ABC transporter (periplasm) | ATP(4-) [cytosol] + cadmium(2+) [cytosol] + water [cytosol] -> ADP(3-) [cytosol] + cadmium(2+) [periplasm] + hydron [cytosol] + hydrogenphosphate [cytosol] | several | 3.6.3.3, 3.6.3.46 | GFGKDHDB_03890 | -
iron (II) transport in via proton symport (periplasm) | iron(2+) [periplasm] + hydron [periplasm] -> iron(2+) [cytosol] + hydron [cytosol] | several | - | GFGKDHDB_02640 | -
iron (Fe+2) transport out via proton antiport (periplasm) | iron(2+) [cytosol] + hydron [periplasm] -> iron(2+) [periplasm] + hydron [cytosol] | several | - | GFGKDHDB_04441 | -
iron (II) transport via ABC system (periplasm) | ATP(4-) [cytosol] + iron(2+) [periplasm] + water [cytosol] -> ADP(3-) [cytosol] + iron(2+) [cytosol] + hydron [cytosol] + hydrogenphosphate [cytosol] | several | - | GFGKDHDB_03833 | -
iron (+2) transport in via permease (no H+) | iron(2+) [periplasm] -> iron(2+) [cytosol] | several | - | GFGKDHDB_03479 | -
sodium proton antiporter (H:NA is 1.5) (periplasm) | 3 hydron [periplasm] + 2 sodium(1+) [cytosol] -> 3 hydron [cytosol] + 2 sodium(1+) [periplasm] | several | - | GFGKDHDB_01355 | -
calcium / sodium antiporter (1:1) | calcium(2+) [cytosol] + sodium(1+) [periplasm] <-> calcium(2+) [periplasm] + sodium(1+) [cytosol] | several | - | GFGKDHDB_03633 | -
sodium proton antiporter (H:NA is 2) (periplasm) | 2 hydron [periplasm] + sodium(1+) [cytosol] -> 2 hydron [cytosol] + sodium(1+) [periplasm] | several | - | GFGKDHDB_00019 | -
sodium transport out via proton antiport (cytoplasm to periplasm) | hydron [periplasm] + sodium(1+) [cytosol] -> hydron [cytosol] + sodium(1+) [periplasm] | several | - | GFGKDHDB_00922 or GFGKDHDB_01424 | -
zinc (Zn+2) transport out via proton antiport (periplasm) | hydron [periplasm] + zinc(2+) [cytosol] -> hydron [cytosol] + zinc(2+) [periplasm] | several | - | GFGKDHDB_04441 or GFGKDHDB_00824 | -
zinc (Zn+2) transport via ABC system (periplasm) | ATP(4-) [cytosol] + water [cytosol] + zinc(2+) [periplasm] -> ADP(3-) [cytosol] + hydron [cytosol] + hydrogenphosphate [cytosol] + zinc(2+) [cytosol] | several | 3.6.3.5 | GFGKDHDB_02050 and GFGKDHDB_02049 and GFGKDHDB_02048 | -
Zinc (Zn+2) ABC transporter, efflux (periplasm) | ATP(4-) [cytosol] + water [cytosol] + zinc(2+) [cytosol] -> ADP(3-) [cytosol] + hydron [cytosol] + hydrogenphosphate [cytosol] + zinc(2+) [periplasm] | several | 3.6.3.5 | GFGKDHDB_03890 | -
zinc transport in via permease (no H+) | zinc(2+) [periplasm] -> zinc(2+) [cytosol] | several | - | GFGKDHDB_03479 | -
potassium transport out via proton antiport (periplasm) | hydron [periplasm] + potassium(1+) [cytosol] -> hydron [cytosol] + potassium(1+) [periplasm] | several | - | GFGKDHDB_03778 or GFGKDHDB_00049 or GFGKDHDB_01424 or GFGKDHDB_00922 | -
Potassium ABC transporter (periplasm) | ATP(4-) [cytosol] + water [cytosol] + potassium(1+) [periplasm] -> ADP(3-) [cytosol] + hydron [cytosol] + potassium(1+) [cytosol] + hydrogenphosphate [cytosol] | several | 3.6.3.10, 3.6.3.12 | GFGKDHDB_00754 and GFGKDHDB_00753 and GFGKDHDB_00752 | -
mercury (Hg+2) transport out via proton antiport (periplasm) | hydron [periplasm] + mercury(2+) [cytosol] -> hydron [cytosol] + mercury(2+) [periplasm] | several | - | GFGKDHDB_04441 | -
sulfate transport in via proton symport (periplasm to cytoplasm) | hydron [periplasm] + sulfate [periplasm] -> hydron [cytosol] + sulfate [cytosol] | several | - | GFGKDHDB_02662 | -
Cuprous Oxidase (Cu+1) | 4 copper(1+) + 4 hydron + dioxygen -> 4 copper(2+) + 2 water | periplasm | 1.16.3 | GFGKDHDB_00122 | -
copper transport in via permease (no H+) | copper(2+) [periplasm] -> copper(2+) [cytosol] | several | - | GFGKDHDB_03479 | -
Copper (Cu+2) ABC transporter (periplasm) | ATP(4-) [cytosol] + copper(2+) [cytosol] + water [cytosol] -> ADP(3-) [cytosol] + copper(2+) [periplasm] + hydron [cytosol] + hydrogenphosphate [cytosol] | several | 3.6.3, 3.6.3.4 | GFGKDHDB_03890 | -
cobalt (Co+2) transport out via proton antiport (periplasm) | cobalt(2+) [cytosol] + hydron [periplasm] -> cobalt(2+) [periplasm] + hydron [cytosol] | several | - | GFGKDHDB_00824 or GFGKDHDB_04441 | -
cobalt transport in via permease (no H+) | cobalt(2+) [periplasm] -> cobalt(2+) [cytosol] | several | - | GFGKDHDB_03479 or GFGKDHDB_04316 | -
Cobalt (Co+2) ABC transporter (periplasm) | ATP(4-) [cytosol] + cobalt(2+) [cytosol] + water [cytosol] -> ADP(3-) [cytosol] + cobalt(2+) [periplasm] + hydron [cytosol] + hydrogenphosphate [cytosol] | several | - | GFGKDHDB_03890 | -
calcium (Ca+2) transport out via proton antiport (periplasm) | calcium(2+) [cytosol] + hydron [periplasm] -> calcium(2+) [periplasm] + hydron [cytosol] | several | - | GFGKDHDB_01424 | -
nickle (Ni+2) transport out via proton antiport (periplasm) | hydron [periplasm] + nickel(2+) [cytosol] -> hydron [cytosol] + nickel(2+) [periplasm] | several | - | GFGKDHDB_04441 or GFGKDHDB_00824 | -
nickel transport via ABC system (uptake, periplasm) | ATP(4-) [cytosol] + water [cytosol] + nickel(2+) [periplasm] -> ADP(3-) [cytosol] + hydron [cytosol] + nickel(2+) [cytosol] + hydrogenphosphate [cytosol] | several | 3.6.3.24 | (GFGKDHDB_03901 and GFGKDHDB_03897 and GFGKDHDB_03900 and GFGKDHDB_03898 and GFGKDHDB_03899) or GFGKDHDB_04859 | -
Nickle (Ni+2) ABC transporter (periplasm) | ATP(4-) [cytosol] + water [cytosol] + nickel(2+) [cytosol] -> ADP(3-) [cytosol] + hydron [cytosol] + nickel(2+) [periplasm] + hydrogenphosphate [cytosol] | several | 3.6.3.24 | GFGKDHDB_03890 | -
nickel (+2) transport in via permease (no H+) | nickel(2+) [periplasm] -> nickel(2+) [cytosol] | several | - | GFGKDHDB_04316 | -
manganese (Mn+2) transport out via proton antiport (periplasm) | hydron [periplasm] + manganese(2+) [cytosol] -> hydron [cytosol] + manganese(2+) [periplasm] | several | - | GFGKDHDB_04441 or GFGKDHDB_00824 | -
manganese transport in via permease (no H+) | manganese(2+) [periplasm] -> manganese(2+) [cytosol] | several | - | GFGKDHDB_03479 | -
phosphate reversible transport via symport (periplasm) | hydron [periplasm] + hydrogenphosphate [periplasm] -> hydron [cytosol] + hydrogenphosphate [cytosol] | several | - | GFGKDHDB_03911 or GFGKDHDB_03413 | -
nitrate transport in via nitrite antiport (periplasm) | nitrite [cytosol] + nitrate [periplasm] -> nitrite [periplasm] + nitrate [cytosol] | several | - | GFGKDHDB_01432 or GFGKDHDB_01632 | -
Enterochelin Esterase | enterobactin + 3 water -> 3 N-(2,3-dihydroxybenzoyl)-L-serinate + 3 hydron | cytosol | 3.1.1 | GFGKDHDB_00644 | -
Copper (Cu +1) ABC transporter (periplasm) | ATP(4-) [cytosol] + copper(1+) [cytosol] + water [cytosol] -> ADP(3-) [cytosol] + copper(1+) [periplasm] + hydron [cytosol] + hydrogenphosphate [cytosol] | several | 3.6.3.54 | GFGKDHDB_00498 | -
Mercury (Hg+2) ABC transporter (periplasm) | ATP(4-) [cytosol] + water [cytosol] + mercury(2+) [cytosol] -> ADP(3-) [cytosol] + hydron [cytosol] + mercury(2+) [periplasm] + hydrogenphosphate [cytosol] | several | - | GFGKDHDB_03890 | -
silver transport out via proton antiport | silver(1+) [cytosol] + hydron [extracellular space] -> silver(1+) [extracellular space] + hydron [cytosol] | several | - | GFGKDHDB_00631 and GFGKDHDB_00633 and GFGKDHDB_00632 and GFGKDHDB_00634 | -
ammonia reversible transport (periplasm) | ammonium [periplasm] <-> ammonium [cytosol] | several | - | GFGKDHDB_00464 | -
phosphate transport via ABC system (uptake, periplasm) | ATP(4-) [cytosol] + water [cytosol] + hydrogenphosphate [periplasm] -> ADP(3-) [cytosol] + hydron [cytosol] + 2 hydrogenphosphate [cytosol] | several | 3.6.3.27 | GFGKDHDB_04222 and GFGKDHDB_04224 and GFGKDHDB_04225 and GFGKDHDB_04223 | -
tungstate transport via ABC system (periplasm) | ATP(4-) [cytosol] + water [cytosol] + tungstate [periplasm] -> ADP(3-) [cytosol] + hydron [cytosol] + hydrogenphosphate [cytosol] + tungstate [cytosol] | several | 3.6.3.55 | GFGKDHDB_00836 and GFGKDHDB_00837 and GFGKDHDB_00835 | -
molybdate transport via ABC system (periplasm) | ATP(4-) [cytosol] + water [cytosol] + molybdate [periplasm] -> ADP(3-) [cytosol] + hydron [cytosol] + molybdate [cytosol] + hydrogenphosphate [cytosol] | several | 3.6.3.29 | (GFGKDHDB_00836 and GFGKDHDB_00837 and GFGKDHDB_00835) or (GFGKDHDB_02670 and GFGKDHDB_02671 and GFGKDHDB_02672 and GFGKDHDB_04444) or (GFGKDHDB_02673 and GFGKDHDB_02670 and GFGKDHDB_02671 and GFGKDHDB_02672) | -
Magnesium (Mg+2) ABC transporter (ubtake, periplasm) | ATP(4-) [cytosol] + water [cytosol] + magnesium(2+) [periplasm] -> ADP(3-) [cytosol] + hydron [cytosol] + magnesium(2+) [cytosol] + hydrogenphosphate [cytosol] | several | 3.6.3.2 | GFGKDHDB_04859 | -
magnesium (+2) transport in via diffusion | magnesium(2+) [periplasm] -> magnesium(2+) [cytosol] | several | - | GFGKDHDB_04316 | -
selenatenate transport via ABC system (periplasm) | ATP(4-) [cytosol] + water [cytosol] + selenate [periplasm] -> ADP(3-) [cytosol] + hydron [cytosol] + hydrogenphosphate [cytosol] + selenate [cytosol] | several | - | (GFGKDHDB_02671 and GFGKDHDB_02670 and GFGKDHDB_02673 and GFGKDHDB_02672) or (GFGKDHDB_02671 and GFGKDHDB_02670 and GFGKDHDB_04444 and GFGKDHDB_02672) | -
selenate reductase | menaquinol-8 + selenate -> water + menaquinone-8 + selenite(2-) | cytosol | - | GFGKDHDB_01778 and GFGKDHDB_01779 and GFGKDHDB_01777 and GFGKDHDB_01776 | -
chloride ion transport in via diffusion (periplasm) | chloride [periplasm] -> chloride [cytosol] | several | - | GFGKDHDB_01781 | -
phosphate export via facillated diffusion (periplasm) | hydrogenphosphate [cytosol] -> hydrogenphosphate [periplasm] | several | - | GFGKDHDB_04553 | -
aminoalkylphosphonate N-acetyltransferase | acetyl-CoA(4-) + (aminomethyl)phosphonate(1-) -> (acetamidomethyl)phosphonate(1-) + coenzyme A(4-) | cytosol | - | GFGKDHDB_04711 | -
selenite ABC transporter (periplasm) | ATP(4-) [cytosol] + water [cytosol] + selenite(2-) [periplasm] -> ADP(3-) [cytosol] + hydron [cytosol] + hydrogenphosphate [cytosol] + selenite(2-) [cytosol] | several | - | (GFGKDHDB_02671 and GFGKDHDB_02670 and GFGKDHDB_02673 and GFGKDHDB_02672) or (GFGKDHDB_02671 and GFGKDHDB_02670 and GFGKDHDB_04444 and GFGKDHDB_02672) | -
o2 transport via diffusion (periplasm) | dioxygen [periplasm] <-> dioxygen [cytosol] | several | - | none (spontaneous) | -
Hydrogen sulfide oxidation | hydrogen sulfide + 2 dioxygen -> 2 hydron + sulfate | cytosol | - | - | -
NO transport (diffusion) | nitric oxide [periplasm] <-> nitric oxide [cytosol] | several | - | none (spontaneous) | -
nitrious oxide transport (diffusion) | dinitrogen oxide [periplasm] <-> dinitrogen oxide [cytosol] | several | - | none (spontaneous) | -
SO2 transport via diffusion (periplasm) | sulfur dioxide [periplasm] <-> sulfur dioxide [cytosol] | several | - | none (spontaneous) | -

Genes: GFGKDHDB_02671, GFGKDHDB_02672, GFGKDHDB_02670, GFGKDHDB_02673, GFGKDHDB_00836, GFGKDHDB_00837, GFGKDHDB_00835, GFGKDHDB_04444, GFGKDHDB_04366, GFGKDHDB_01507, GFGKDHDB_03730, GFGKDHDB_01458, GFGKDHDB_04250, GFGKDHDB_03833, GFGKDHDB_00644, GFGKDHDB_03472, GFGKDHDB_00498, GFGKDHDB_03890, GFGKDHDB_00122, GFGKDHDB_03764, GFGKDHDB_00631, GFGKDHDB_00633, GFGKDHDB_00632, GFGKDHDB_00634, GFGKDHDB_04441, GFGKDHDB_00824, GFGKDHDB_02050, GFGKDHDB_02049, GFGKDHDB_02048, GFGKDHDB_02640, GFGKDHDB_00754, GFGKDHDB_00753, GFGKDHDB_00752, GFGKDHDB_01355, GFGKDHDB_00019, GFGKDHDB_00464, GFGKDHDB_01432, GFGKDHDB_03795, GFGKDHDB_01632, GFGKDHDB_04222, GFGKDHDB_04224, GFGKDHDB_04225, GFGKDHDB_04223, GFGKDHDB_03901, GFGKDHDB_03897, GFGKDHDB_03900, GFGKDHDB_03898, GFGKDHDB_03899, GFGKDHDB_04859, GFGKDHDB_02740, GFGKDHDB_03778, GFGKDHDB_00049, GFGKDHDB_01424, GFGKDHDB_00922, GFGKDHDB_02662, GFGKDHDB_03479, GFGKDHDB_04316, GFGKDHDB_03633, GFGKDHDB_00155, GFGKDHDB_01778, GFGKDHDB_01779, GFGKDHDB_01777, GFGKDHDB_01776, GFGKDHDB_03911, GFGKDHDB_03413, GFGKDHDB_01781, GFGKDHDB_04553, GFGKDHDB_04711

Subsystem: Inorganic Ion Transport and Metabolism